KBase model GCF_000014745.1: Histidine metabolism
Organism: Maricaulis maris MCS10
15 reactions and 14 genes.
The model file names no subsystems; reactions are grouped by the subsystem or pathway that their identifiers have in BiGG, VMH, KEGG or MetaCyc, so a group may be only a fragment of its pathway.

- 2-Oxoglutarate + L-histidinol-phosphate <=> L-Glutamate + imidazole acetol-phosphate in the cytosol. 5-Amino-2-oxopentanoate:2-oxoglutarate aminotransferase (EC 2.6.1.9), encoded by MMAR10_RS12320.
- H2O + N-Formyl-L-glutamate <=> L-Glutamate + Formate in the cytosol. N-Formyl-L-glutamate amidohydrolase (EC 3.5.1.68), encoded by MMAR10_RS08315 and MMAR10_RS12945.
- ATP + PRPP => PPi + H+ + Phosphoribosyl-ATP in the cytosol. 1-(5-phospho-D-ribosyl)-ATP:diphosphate phospho-alpha-D-ribosyl-transferase (EC 2.4.2.17), encoded by MMAR10_RS08380.
- H2O + Phosphoribosyl-ATP => PPi + 2 H+ + Phosphoribosyl-AMP in the cytosol. Phosphoribosyl-ATP pyrophosphohydrolase (EC 3.6.1.31), encoded by MMAR10_RS08355.
- H2O + Phosphoribosyl-AMP <=> phosphoribosylformiminoaicar-phosphate in the cytosol. 1-(5-phospho-D-ribosyl)-AMP 1,6-hydrolase (EC 3.5.4.19), encoded by MMAR10_RS08355.
- H+ + phosphoribosylformiminoaicar-phosphate <=> phosphoribulosylformimino-AICAR-phosphate in the cytosol. N-(5'-Phospho-D-ribosylformimino)-5-amino-1- (5''-phospho-D-ribosyl)-4-imidazolecarboxamide ketol-isomerase (EC 5.3.1.16), encoded by MMAR10_RS08365.
- L-Glutamine + phosphoribulosylformimino-AICAR-phosphate => L-Glutamate + 2 H+ + D-erythro-imidazol-glycerol-phosphate + AICAR in the cytosol. Imidazole-glycerol-3-phosphate synthase (EC 2.4.2.-, 4.1.3.-, 4.3.2.10), encoded by MMAR10_RS08360 and MMAR10_RS08370.
- D-erythro-imidazol-glycerol-phosphate => H2O + imidazole acetol-phosphate in the cytosol. D-erythro-1-(Imidazol-4-yl)glycerol 3-phosphate hydro-lyase (EC 4.2.1.19), no gene assigned.
- H2O + L-histidinol-phosphate => Phosphate + L-Histidinol in the cytosol. L-Histidinol-phosphate phosphohydrolase (EC 3.1.3.15), encoded by MMAR10_RS12935.
- H2O + 2 NAD + L-Histidinol => 2 NADH + 3 H+ + L-Histidine in the cytosol. L-Histidinol:NAD+ oxidoreductase (EC 1.1.1.23), no gene assigned.
- L-Histidine => NH3 + Urocanate in the cytosol. L-histidine ammonia-lyase (urocanate-forming) (EC 4.3.1.3), encoded by MMAR10_RS08320.
- H+ + 4-Imidazolone-5-propanoate <=> H2O + Urocanate in the cytosol. 4,5-Dihydro-4-oxo-5-imidazolepropanoate hydro-lyase (EC 4.2.1.49), encoded by MMAR10_RS08310.
- H2O + H+ + 4-Imidazolone-5-propanoate => N-Formimino-L-glutamate in the cytosol. 4-imidazolone-5-propanoate amidohydrolase (EC 3.5.2.7), encoded by MMAR10_RS08325.
- H2O + N-Formimino-L-glutamate <=> NH3 + N-Formyl-L-glutamate in the cytosol. N-Formimino-L-glutamate iminohydrolase (EC 3.5.3.13), encoded by MMAR10_RS08330.
- H2O + NAD + Imidazole acetaldehyde => NADH + 2 H+ + 4-Imidazoleacetate in the cytosol. Imidazole acetaldehyde:NAD+ oxidoreductase (EC 1.2.1.3), encoded by MMAR10_RS08485.

Genes: MMAR10_RS12320, MMAR10_RS08320, MMAR10_RS08330, MMAR10_RS08380, MMAR10_RS12935, MMAR10_RS08315, MMAR10_RS12945, MMAR10_RS08355, MMAR10_RS08365, MMAR10_RS08325, MMAR10_RS08360, MMAR10_RS08370, MMAR10_RS08485, MMAR10_RS08310